simpleRev_recon3 (sysbiolux/ISB705MetabolicNetworkModeling): CoA catabolism
Organism: Homo sapiens
4 reactions and 7 genes.

reaction | equation | compartment | EC | gene rule | PMID
LAPCOAl: Lysosomal Acid Phosphorylase (CoA) | H2O + CoA → Orthophosphate + Dephospho Coenzyme A | lysosome | 3.1.3.2 | ACP2 or ACP3 or ACP6 or ACP5 | 11923312, 11994049
PAN4PP: Phosphatase (Pan4P) | H2O + Pantetheine 4-Phosphate → Orthophosphate + Pantetheine | cytosol | 3.1.3.- | - | 11923312
PNTEH: (R)-Pantetheine Amidohydrolase | H2O + Pantetheine → (R)-Pantothenate + Cysteamine | cytosol | 3.5.1.92 | (VNN1 and VNN2 and VNN3P) or (VNN1 and VNN2 and VNN3P) or (VNN1 and VNN2 and VNN3P) or (VNN1 and VNN3P and VNN2) or (VNN2 and VNN1 and VNN3P) or (VNN1 and VNN3P and VNN2) | 10567687, 11491533
LAPCOAe: Lysosomal Acid Phosphorylase (CoA) | H2O + CoA → Orthophosphate + Dephospho Coenzyme A | extracellular space | - | - | -

Genes: ACP2, ACP3, ACP6, ACP5, VNN1, VNN2, VNN3P